A KEGG organism pathway
Organism: Clostridium botulinum H04402 065 (Prokaryotes > Bacteria > Clostridia > Clostridium)
Projected from a reference pathway through KEGG orthologs, so not all of it need apply to this organism.

Reactions
- L-Aspartate => L-Asparagine. ATP + L-Aspartate + Ammonia <=> AMP + Diphosphate + L-Asparagine (R00483, EC 6.3.1.1). Catalysed by aspartate--ammonia ligase: H04402_01574.
- L-Asparagine => L-Aspartate. L-Asparagine + H2O <=> L-Aspartate + Ammonia (R00485, EC 3.5.1.1). Catalysed by L-asparaginase: H04402_02546.
- Glycine <=> L-Serine. 5,10-Methylenetetrahydrofolate + Glycine + H2O <=> Tetrahydrofolate + L-Serine (R00945, EC 2.1.2.1). Catalysed by glycine hydroxymethyltransferase: H04402_02685.

This pathway is Cyanoamino acid metabolism - Clostridium botulinum H04402 065.
KEGG pathway cbj00460
Class: Metabolism > Metabolism of other amino acids
